A KEGG organism pathway
Organism: Methanobrevibacter sp. AbM4 (Prokaryotes > Archaea > Methanobacteriota > Methanobrevibacter)
The steps and any description are KEGG's general ones. This genome's genes are matched to them by orthology.

## Reaction sequence 1
(1) Pyruvate => (S)-2-Acetolactate. (S)-2-Acetolactate + CO2 <=> 2 Pyruvate (R00226, EC 2.2.1.6). Catalysed by acetolactate synthase I/II/III large subunit: ilvB1 (Abm4_0059), ilvB2 (Abm4_0207); acetolactate synthase I/III small subunit: ilvN (Abm4_0060).
(2) (S)-2-Acetolactate <=> 3-Hydroxy-3-methyl-2-oxobutanoic acid (R05071, EC 1.1.1.86). Catalysed by ketol-acid reductoisomerase: ilvC (Abm4_0062).
(3) 3-Hydroxy-3-methyl-2-oxobutanoic acid => (R)-2,3-Dihydroxy-3-methylbutanoate. (R)-2,3-Dihydroxy-3-methylbutanoate + NADP+ <=> 3-Hydroxy-3-methyl-2-oxobutanoic acid + NADPH + H+ (R04440, EC 1.1.1.86). Catalysed by ketol-acid reductoisomerase: ilvC.
- Alternative to steps 2-3: (S)-2-Acetolactate => (R)-2,3-Dihydroxy-3-methylbutanoate. (R)-2,3-Dihydroxy-3-methylbutanoate + NADP+ <=> (S)-2-Acetolactate + NADPH + H+ (R04439, EC 1.1.1.86). Catalysed by ketol-acid reductoisomerase: ilvC.
(4) (R)-2,3-Dihydroxy-3-methylbutanoate => 3-Methyl-2-oxobutanoic acid. (R)-2,3-Dihydroxy-3-methylbutanoate <=> 3-Methyl-2-oxobutanoic acid + H2O (R04441, EC 4.2.1.9). Catalysed by dihydroxy-acid dehydratase: ilvD (Abm4_0050).
(5) 3-Methyl-2-oxobutanoic acid <=> L-Valine. L-Valine + 2-Oxoglutarate <=> 3-Methyl-2-oxobutanoic acid + L-Glutamate (R01214, EC 2.6.1.42). Catalysed by branched-chain amino acid aminotransferase: ilvE (Abm4_0070).
(6) New starting compound: 2-Oxobutanoate => (S)-2-Aceto-2-hydroxybutanoate. Pyruvate + 2-Oxobutanoate <=> (S)-2-Aceto-2-hydroxybutanoate + CO2 (R08648, EC 2.2.1.6). Catalysed by acetolactate synthase I/II/III large subunit: ilvB1, ilvB2; acetolactate synthase I/III small subunit: ilvN.
(7) (S)-2-Aceto-2-hydroxybutanoate <=> (R)-3-Hydroxy-3-methyl-2-oxopentanoate (R05069, EC 1.1.1.86). Catalysed by ketol-acid reductoisomerase: ilvC.
(8) (R)-3-Hydroxy-3-methyl-2-oxopentanoate => (R)-2,3-Dihydroxy-3-methylpentanoate. (R)-2,3-Dihydroxy-3-methylpentanoate + NADP+ <=> (R)-3-Hydroxy-3-methyl-2-oxopentanoate + NADPH + H+ (R05068, EC 1.1.1.86). Catalysed by ketol-acid reductoisomerase: ilvC.
(9) (R)-2,3-Dihydroxy-3-methylpentanoate => (S)-3-Methyl-2-oxopentanoic acid. (R)-2,3-Dihydroxy-3-methylpentanoate <=> (S)-3-Methyl-2-oxopentanoic acid + H2O (R05070, EC 4.2.1.9). Catalysed by dihydroxy-acid dehydratase: ilvD.
(10) (S)-3-Methyl-2-oxopentanoic acid <=> L-Isoleucine. L-Isoleucine + 2-Oxoglutarate <=> (S)-3-Methyl-2-oxopentanoic acid + L-Glutamate (R02199, EC 2.6.1.42). Catalysed by branched-chain amino acid aminotransferase: ilvE.

## Reaction sequence 2
(1) L-Aspartate => 4-Phospho-L-aspartate. ATP + L-Aspartate <=> ADP + 4-Phospho-L-aspartate (R00480, EC 2.7.2.4). Catalysed by aspartate kinase: ask (Abm4_0547).
(2) 4-Phospho-L-aspartate => L-Aspartate 4-semialdehyde. L-Aspartate 4-semialdehyde + Orthophosphate + NADP+ <=> 4-Phospho-L-aspartate + NADPH + H+ (R02291, EC 1.2.1.11). Catalysed by aspartate-semialdehyde dehydrogenase: asd (Abm4_0550).
(3) L-Aspartate 4-semialdehyde => (2S,4S)-4-Hydroxy-2,3,4,5-tetrahydrodipicolinate. L-Aspartate 4-semialdehyde + Pyruvate <=> (2S,4S)-4-Hydroxy-2,3,4,5-tetrahydrodipicolinate + H2O (R10147, EC 4.3.3.7). Catalysed by 4-hydroxy-tetrahydrodipicolinate synthase: dapA (Abm4_0548).
(4) (2S,4S)-4-Hydroxy-2,3,4,5-tetrahydrodipicolinate => 2,3,4,5-Tetrahydrodipicolinate. 2,3,4,5-Tetrahydrodipicolinate + NAD+ + H2O <=> (2S,4S)-4-Hydroxy-2,3,4,5-tetrahydrodipicolinate + NADH + H+ (R04198, EC 1.17.1.8). Catalysed by 4-hydroxy-tetrahydrodipicolinate reductase: dapB (Abm4_0549). Alternatively: 2,3,4,5-Tetrahydrodipicolinate + NADP+ + H2O <=> (2S,4S)-4-Hydroxy-2,3,4,5-tetrahydrodipicolinate + NADPH + H+ (R04199, EC 1.17.1.8). Catalysed by 4-hydroxy-tetrahydrodipicolinate reductase: dapB.
(5) 2,3,4,5-Tetrahydrodipicolinate => LL-2,6-Diaminoheptanedioate. LL-2,6-Diaminoheptanedioate + 2-Oxoglutarate <=> 2,3,4,5-Tetrahydrodipicolinate + L-Glutamate + H2O (R07613, EC 2.6.1.83). Catalysed by LL-diaminopimelate aminotransferase: dapL (Abm4_1220).
(6) LL-2,6-Diaminoheptanedioate <=> meso-2,6-Diaminoheptanedioate (R02735, EC 5.1.1.7). Catalysed by diaminopimelate epimerase: dapF (Abm4_1666).
(7) meso-2,6-Diaminoheptanedioate => L-Lysine. meso-2,6-Diaminoheptanedioate <=> L-Lysine + CO2 (R00451, EC 4.1.1.20). Catalysed by diaminopimelate decarboxylase: lysA (Abm4_1667).

## Reaction sequence 3
(1) Chorismate => Anthranilate. Chorismate + Ammonia <=> Anthranilate + Pyruvate + H2O (R00985, EC 4.1.3.27). Catalysed by anthranilate synthase component I: trpE (Abm4_1411); anthranilate synthase component II: trpG (Abm4_1410). Alternatively: Chorismate + L-Glutamine <=> Anthranilate + Pyruvate + L-Glutamate (R00986, EC 4.1.3.27). Catalysed by anthranilate synthase component I: trpE; anthranilate synthase component II: trpG.
(2) Anthranilate => N-(5-Phospho-D-ribosyl)anthranilate. N-(5-Phospho-D-ribosyl)anthranilate + Diphosphate <=> Anthranilate + 5-Phospho-alpha-D-ribose 1-diphosphate (R01073, EC 2.4.2.18). Catalysed by anthranilate phosphoribosyltransferase: trpD (Abm4_1405).
(3) N-(5-Phospho-D-ribosyl)anthranilate <=> 1-(2-Carboxyphenylamino)-1-deoxy-D-ribulose 5-phosphate (R03509, EC 5.3.1.24). Catalysed by phosphoribosylanthranilate isomerase: trpF (Abm4_1408).
(4) 1-(2-Carboxyphenylamino)-1-deoxy-D-ribulose 5-phosphate => Indoleglycerol phosphate. 1-(2-Carboxyphenylamino)-1-deoxy-D-ribulose 5-phosphate <=> Indoleglycerol phosphate + CO2 + H2O (R03508, EC 4.1.1.48). Catalysed by indole-3-glycerol phosphate synthase: trpC (Abm4_1409).
(5) Indoleglycerol phosphate => L-Tryptophan. L-Serine + Indoleglycerol phosphate <=> L-Tryptophan + D-Glyceraldehyde 3-phosphate + H2O (R02722, EC 4.2.1.20). Catalysed by tryptophan synthase alpha chain: trpA (Abm4_1406); tryptophan synthase beta chain: trpB (Abm4_1407).

## Reaction sequence 4
(1) L-Glutamate => N-Acetyl-L-glutamate. Acetyl-CoA + L-Glutamate <=> CoA + N-Acetyl-L-glutamate (R00259, EC 2.3.1.1). Catalysed by glutamate N-acetyltransferase / amino-acid N-acetyltransferase: argJ (Abm4_1010).
(2) N-Acetyl-L-glutamate => N-Acetyl-L-glutamate 5-phosphate. ATP + N-Acetyl-L-glutamate <=> ADP + N-Acetyl-L-glutamate 5-phosphate (R02649, EC 2.7.2.8). Catalysed by acetylglutamate kinase: argB (Abm4_1001).
(3) N-Acetyl-L-glutamate 5-phosphate => N-Acetyl-L-glutamate 5-semialdehyde. N-Acetyl-L-glutamate 5-semialdehyde + Orthophosphate + NADP+ <=> N-Acetyl-L-glutamate 5-phosphate + NADPH + H+ (R03443, EC 1.2.1.38). Catalysed by N-acetyl-gamma-glutamyl-phosphate reductase: argC (Abm4_0498).
(4) N-Acetyl-L-glutamate 5-semialdehyde => N-Acetylornithine. N-Acetylornithine + 2-Oxoglutarate <=> N-Acetyl-L-glutamate 5-semialdehyde + L-Glutamate (R02283, EC 2.6.1.11). Catalysed by acetylornithine/N-succinyldiaminopimelate aminotransferase: argD (Abm4_1669).
(5) N-Acetylornithine => L-Ornithine. N-Acetylornithine + L-Glutamate <=> L-Ornithine + N-Acetyl-L-glutamate (R02282, EC 2.3.1.35). Catalysed by glutamate N-acetyltransferase / amino-acid N-acetyltransferase: argJ.

## Reaction sequence 5
(1) Pyruvate => (R)-2-Methylmalate. Acetyl-CoA + Pyruvate + H2O <=> (R)-2-Methylmalate + CoA (R07399, EC 2.3.3.21). Catalysed by (R)-citramalate synthase: cimA (Abm4_0969).
(2) (R)-2-Methylmalate => 2-Methylmaleate. (R)-2-Methylmalate <=> 2-Methylmaleate + H2O (R03896, EC 4.2.1.35). Catalysed by 3-isopropylmalate/(R)-2-methylmalate dehydratase large subunit: leuC (Abm4_1710); 3-isopropylmalate/(R)-2-methylmalate dehydratase small subunit: leuD (Abm4_1709).
(3) 2-Methylmaleate => D-erythro-3-Methylmalate. 2-Methylmaleate + H2O <=> D-erythro-3-Methylmalate (R03898, EC 4.2.1.35). Catalysed by 3-isopropylmalate/(R)-2-methylmalate dehydratase large subunit: leuC; 3-isopropylmalate/(R)-2-methylmalate dehydratase small subunit: leuD.
(4) D-erythro-3-Methylmalate => 2-Oxobutanoate. 2-Oxobutanoate + CO2 + NADH + H+ <=> D-erythro-3-Methylmalate + NAD+ (R00994, EC 1.1.1.85). Catalysed by 3-isopropylmalate dehydrogenase: leuB (Abm4_1705).

## Reaction sequence 6
(1) D-Fructose 6-phosphate <=> D-arabino-Hex-3-ulose 6-phosphate. D-arabino-Hex-3-ulose 6-phosphate <=> D-Fructose 6-phosphate (R05339, EC 5.3.1.27). Catalysed by 6-phospho-3-hexuloisomerase: Abm4_0150, Abm4_1390.
(2) D-arabino-Hex-3-ulose 6-phosphate <=> D-Ribulose 5-phosphate. D-Ribulose 5-phosphate + Formaldehyde <=> D-arabino-Hex-3-ulose 6-phosphate (R05338, EC 4.1.2.43). Catalysed by 3-hexulose-6-phosphate synthase: Abm4_0441; bifunctional enzyme Fae/Hps: Abm4_0046.
(3) D-Ribulose 5-phosphate <=> D-Ribose 5-phosphate. D-Ribose 5-phosphate <=> D-Ribulose 5-phosphate (R01056, EC 5.3.1.6). Catalysed by ribose 5-phosphate isomerase A: rpiA (Abm4_1206).

## Reaction sequence 7
(1) Carbamoyl phosphate + L-Ornithine => L-Citrulline. Carbamoyl phosphate + L-Ornithine <=> Orthophosphate + L-Citrulline (R01398, EC 2.1.3.3). Catalysed by ornithine carbamoyltransferase: argF (Abm4_0056).
(2) L-Citrulline + L-Aspartate => N-(L-Arginino)succinate. ATP + L-Citrulline + L-Aspartate <=> AMP + Diphosphate + N-(L-Arginino)succinate (R01954, EC 6.3.4.5). Catalysed by argininosuccinate synthase: argG (Abm4_1593).
(3) N-(L-Arginino)succinate => L-Arginine + Fumarate. N-(L-Arginino)succinate <=> Fumarate + L-Arginine (R01086, EC 4.3.2.1). Catalysed by argininosuccinate lyase: argH (Abm4_0722).

## Reaction sequence 8
(1) L-Serine => O-Acetyl-L-serine. L-Serine + Acetyl-CoA <=> O-Acetyl-L-serine + CoA (R00586, EC 2.3.1.30). Catalysed by serine O-acetyltransferase: cysE (Abm4_1192).
(2) O-Acetyl-L-serine + Hydrogen sulfide => L-Cysteine. O-Acetyl-L-serine + Hydrogen sulfide <=> L-Cysteine + Acetate (R00897, EC 2.5.1.47). Catalysed by cysteine synthase: cysKM (Abm4_1193).

## Reaction sequence 9 (genes listed for only part of it)
(1) L-Aspartate => 4-Phospho-L-aspartate. Reaction R00480 (ask), as in step 1 of reaction sequence 2.
(2) 4-Phospho-L-aspartate => L-Aspartate 4-semialdehyde. Reaction R02291 (asd), as in step 2 of reaction sequence 2.
(3) L-Aspartate 4-semialdehyde => L-Homoserine. L-Homoserine + NAD+ <=> L-Aspartate 4-semialdehyde + NADH + H+ (R01773, EC 1.1.1.3). Catalysed by homoserine dehydrogenase: hom (Abm4_0808). Alternatively: L-Homoserine + NADP+ <=> L-Aspartate 4-semialdehyde + NADPH + H+ (R01775, EC 1.1.1.3). Catalysed by homoserine dehydrogenase: hom.
(4) L-Homoserine => O-Succinyl-L-homoserine. Succinyl-CoA + L-Homoserine <=> CoA + O-Succinyl-L-homoserine (R01777, EC 2.3.1.46). Catalysed by homoserine O-acetyltransferase/O-succinyltransferase: metX1 (Abm4_0802), metX2 (Abm4_1371).
(5) O-Succinyl-L-homoserine => L-Cystathionine. Reaction R03260. No gene is listed for this step.
(6) From the product of step 3: L-Homoserine => O-Phospho-L-homoserine. Reaction R01771. No gene is listed for this step.
(7) O-Phospho-L-homoserine => L-Cystathionine. Reaction R13363. No gene is listed for this step.
(8) L-Cystathionine => L-Homocysteine. L-Cystathionine + H2O <=> L-Homocysteine + Ammonia + Pyruvate (R01286, EC 4.4.1.13). Catalysed by cysteine-S-conjugate beta-lyase: Abm4_0836.
(9) L-Homocysteine => L-Methionine. 5-Methyltetrahydropteroyltri-L-glutamate + L-Homocysteine <=> Tetrahydropteroyltri-L-glutamate + L-Methionine (R04405, EC 2.1.1.14). Catalysed by 5-methyltetrahydropteroyltriglutamate--homocysteine methyltransferase: metE (Abm4_0610).

## Reaction sequence 10 (genes listed for only part of it)
(1) 5-Phospho-alpha-D-ribose 1-diphosphate => 1-(5-Phospho-D-ribosyl)-ATP. 1-(5-Phospho-D-ribosyl)-ATP + Diphosphate <=> ATP + 5-Phospho-alpha-D-ribose 1-diphosphate (R01071, EC 2.4.2.17). Catalysed by ATP phosphoribosyltransferase: hisG (Abm4_0005).
(2) 1-(5-Phospho-D-ribosyl)-ATP => Phosphoribosyl-AMP. 1-(5-Phospho-D-ribosyl)-ATP + H2O <=> Phosphoribosyl-AMP + Diphosphate (R04035, EC 3.6.1.31). Catalysed by phosphoribosyl-ATP pyrophosphohydrolase: hisE (Abm4_1611).
(3) Phosphoribosyl-AMP => 5-(5-Phospho-D-ribosylaminoformimino)-1-(5-phosphoribosyl)-imidazole-4-carboxamide. Phosphoribosyl-AMP + H2O <=> 5-(5-Phospho-D-ribosylaminoformimino)-1-(5-phosphoribosyl)-imidazole-4-carboxamide (R04037, EC 3.5.4.19). Catalysed by phosphoribosyl-AMP cyclohydrolase: hisI (Abm4_0784).
(4) 5-(5-Phospho-D-ribosylaminoformimino)-1-(5-phosphoribosyl)-imidazole-4-carboxamide <=> N-(5'-Phospho-D-1'-ribulosylformimino)-5-amino-1-(5''-phospho-D-ribosyl)-4-imidazolecarboxamide (R04640, EC 5.3.1.16). Catalysed by phosphoribosylformimino-5-aminoimidazole carboxamide ribotide isomerase: hisA (Abm4_0500), hisAF (Abm4_0907).
(5) N-(5'-Phospho-D-1'-ribulosylformimino)-5-amino-1-(5''-phospho-D-ribosyl)-4-imidazolecarboxamide => D-erythro-1-(Imidazol-4-yl)glycerol 3-phosphate. N-(5'-Phospho-D-1'-ribulosylformimino)-5-amino-1-(5''-phospho-D-ribosyl)-4-imidazolecarboxamide + L-Glutamine <=> D-erythro-1-(Imidazol-4-yl)glycerol 3-phosphate + 1-(5'-Phosphoribosyl)-5-amino-4-imidazolecarboxamide + L-Glutamate (R04558, EC 4.3.2.10). Catalysed by imidazole glycerol-phosphate synthase subunit HisF: hisF (Abm4_1674); imidazole glycerol-phosphate synthase subunit HisH: hisH (Abm4_0122).
(6) D-erythro-1-(Imidazol-4-yl)glycerol 3-phosphate => 3-(Imidazol-4-yl)-2-oxopropyl phosphate. Reaction R03457. No gene is listed for this step.
(7) 3-(Imidazol-4-yl)-2-oxopropyl phosphate => L-Histidinol phosphate. L-Histidinol phosphate + 2-Oxoglutarate <=> 3-(Imidazol-4-yl)-2-oxopropyl phosphate + L-Glutamate (R03243, EC 2.6.1.9). Catalysed by histidinol-phosphate aminotransferase: hisC (Abm4_0228).
(8) L-Histidinol phosphate => L-Histidinol. Reaction R03013. No gene is listed for this step.
(9) L-Histidinol => L-Histidinal. L-Histidinol + NAD+ <=> L-Histidinal + NADH + H+ (R03012, EC 1.1.1.23). Catalysed by histidinol dehydrogenase: hisD (Abm4_0679).
(10) L-Histidinal => L-Histidine. L-Histidinal + H2O + NAD+ <=> L-Histidine + NADH + H+ (R01163, EC 1.1.1.23). Catalysed by histidinol dehydrogenase: hisD.

## Reaction sequence 11 (genes listed for only part of it)
(1) Glycerone phosphate <=> D-Glyceraldehyde 3-phosphate. D-Glyceraldehyde 3-phosphate <=> Glycerone phosphate (R01015, EC 5.3.1.1). Catalysed by triosephosphate isomerase (TIM): tpiA (Abm4_0334).
(2) D-Glyceraldehyde 3-phosphate <=> 3-Phospho-D-glyceroyl phosphate. D-Glyceraldehyde 3-phosphate + Orthophosphate + NAD+ <=> 3-Phospho-D-glyceroyl phosphate + NADH + H+ (R01061, EC 1.2.1.59). Catalysed by glyceraldehyde-3-phosphate dehydrogenase (NAD(P)+) (phosphorylating): gap (Abm4_1478). Alternatively: D-Glyceraldehyde 3-phosphate + Orthophosphate + NADP+ <=> 3-Phospho-D-glyceroyl phosphate + NADPH + H+ (R01063, EC 1.2.1.59). Catalysed by glyceraldehyde-3-phosphate dehydrogenase (NAD(P)+) (phosphorylating): gap.
(3) 3-Phospho-D-glyceroyl phosphate <=> 3-Phospho-D-glycerate. ATP + 3-Phospho-D-glycerate <=> ADP + 3-Phospho-D-glyceroyl phosphate (R01512, EC 2.7.2.3). Catalysed by phosphoglycerate kinase: pgk (Abm4_0337).
(4) 3-Phospho-D-glycerate <=> 2-Phospho-D-glycerate. 2-Phospho-D-glycerate <=> 3-Phospho-D-glycerate (R01518, EC 5.4.2.12). Catalysed by 2,3-bisphosphoglycerate-independent phosphoglycerate mutase: apgM (Abm4_0224), Abm4_0809.
(5) 2-Phospho-D-glycerate <=> Phosphoenolpyruvate. 2-Phospho-D-glycerate <=> Phosphoenolpyruvate + H2O (R00658, EC 4.2.1.11). Catalysed by enolase 1/2/3: eno (Abm4_1234).
(6) Phosphoenolpyruvate => Pyruvate. Reaction R00200. No gene is listed for this step.

## Reaction sequence 12 (genes listed for only part of it)
(1) Phosphoenolpyruvate + D-Erythrose 4-phosphate => 2-Dehydro-3-deoxy-D-arabino-heptonate 7-phosphate. Reaction R01826. No gene is listed for this step.
(2) 2-Dehydro-3-deoxy-D-arabino-heptonate 7-phosphate => 3-Dehydroquinate. Reaction R03083. No gene is listed for this step.
(3) 3-Dehydroquinate => 3-Dehydroshikimate. 3-Dehydroquinate <=> 3-Dehydroshikimate + H2O (R03084, EC 4.2.1.10). Catalysed by 3-dehydroquinate dehydratase I: aroD (Abm4_0897).
(4) 3-Dehydroshikimate => Shikimate. Shikimate + NADP+ <=> 3-Dehydroshikimate + NADPH + H+ (R02413, EC 1.1.1.25). Catalysed by shikimate dehydrogenase: aroE (Abm4_0782).
(5) Shikimate => Shikimate 3-phosphate. ATP + Shikimate <=> ADP + Shikimate 3-phosphate (R02412, EC 2.7.1.71). Catalysed by shikimate kinase: aroK (Abm4_0543).
(6) Shikimate 3-phosphate => 5-O-(1-Carboxyvinyl)-3-phosphoshikimate. Phosphoenolpyruvate + Shikimate 3-phosphate <=> Orthophosphate + 5-O-(1-Carboxyvinyl)-3-phosphoshikimate (R03460, EC 2.5.1.19). Catalysed by 3-phosphoshikimate 1-carboxyvinyltransferase: aroA (Abm4_1195).
(7) 5-O-(1-Carboxyvinyl)-3-phosphoshikimate => Chorismate. 5-O-(1-Carboxyvinyl)-3-phosphoshikimate <=> Chorismate + Orthophosphate (R01714, EC 4.2.3.5). Catalysed by chorismate synthase: aroC (Abm4_1177).

## Reaction sequence 13
(1) Chorismate <=> Prephenate (R01715, EC 5.4.99.5). Catalysed by chorismate mutase: aroH (Abm4_0544).
(2) Prephenate => Phenylpyruvate. Prephenate <=> Phenylpyruvate + H2O + CO2 (R01373, EC 4.2.1.51). Catalysed by prephenate dehydratase: pheA (Abm4_1566).
(3) Phenylpyruvate => L-Phenylalanine. L-Phenylalanine + 2-Oxoglutarate <=> Phenylpyruvate + L-Glutamate (R00694, EC 2.6.1.1, 2.6.1.9). Catalysed by aspartate aminotransferase: Abm4_1295, Abm4_1452; histidinol-phosphate aminotransferase: hisC.

## Reaction sequence 14
(1) Chorismate => Prephenate. Reaction R01715 (aroH), as in step 1 of reaction sequence 13.
(2) Prephenate => 3-(4-Hydroxyphenyl)pyruvate. Prephenate + NAD+ <=> 3-(4-Hydroxyphenyl)pyruvate + CO2 + NADH + H+ (R01728, EC 1.3.1.12). Catalysed by prephenate dehydrogenase: tyrA (Abm4_0237).
(3) 3-(4-Hydroxyphenyl)pyruvate => L-Tyrosine. L-Tyrosine + 2-Oxoglutarate <=> 3-(4-Hydroxyphenyl)pyruvate + L-Glutamate (R00734, EC 2.6.1.1, 2.6.1.9). Catalysed by aspartate aminotransferase: Abm4_1295, Abm4_1452; histidinol-phosphate aminotransferase: hisC.

## Reaction sequence 15 (genes listed for only part of it)
(1) 3-Phospho-D-glycerate <=> 3-Phosphonooxypyruvate. 3-Phospho-D-glycerate + NAD+ <=> 3-Phosphonooxypyruvate + NADH + H+ (R01513, EC 1.1.1.95). Catalysed by D-3-phosphoglycerate dehydrogenase / 2-oxoglutarate reductase: serA (Abm4_0409).
(2) 3-Phosphonooxypyruvate <=> O-Phospho-L-serine. Reaction R04173. No gene is listed for this step.
(3) O-Phospho-L-serine => L-Serine. O-Phospho-L-serine + H2O <=> L-Serine + Orthophosphate (R00582, EC 3.1.3.3). Catalysed by phosphoserine phosphatase: serB (Abm4_0184).

## Further reactions
- N-Succinyl-2-L-amino-6-oxoheptanedioate => N-Succinyl-LL-2,6-diaminoheptanedioate. N-Succinyl-LL-2,6-diaminoheptanedioate + 2-Oxoglutarate <=> N-Succinyl-2-L-amino-6-oxoheptanedioate + L-Glutamate (R04475, EC 2.6.1.17). Catalysed by acetylornithine/N-succinyldiaminopimelate aminotransferase: argD.
- L-Methionine => S-Adenosyl-L-methionine. Orthophosphate + Diphosphate + S-Adenosyl-L-methionine <=> ATP + L-Methionine + H2O (R00177, EC 2.5.1.6). Catalysed by S-adenosylmethionine synthetase: metK (Abm4_1687).
- 2-Oxoglutarate + Acetyl-CoA => (R)-2-Hydroxybutane-1,2,4-tricarboxylate. Acetyl-CoA + H2O + 2-Oxoglutarate <=> (R)-2-Hydroxybutane-1,2,4-tricarboxylate + CoA (R00271, EC 2.3.3.14). Catalysed by methanogen homocitrate synthase: aksA (Abm4_0181).
- (R)-2-Hydroxybutane-1,2,4-tricarboxylate => (Z)-But-1-ene-1,2,4-tricarboxylate. (R)-2-Hydroxybutane-1,2,4-tricarboxylate <=> (Z)-But-1-ene-1,2,4-tricarboxylate + H2O (R03444, EC 4.2.1.114). Catalysed by methanogen homoaconitase large subunit: aksD (Abm4_0180); methanogen homoaconitase small subunit: aksE (Abm4_0514).
- (Z)-But-1-ene-1,2,4-tricarboxylate => Homoisocitrate. Homoisocitrate <=> (Z)-But-1-ene-1,2,4-tricarboxylate + H2O (R04371, EC 4.2.1.114). Catalysed by methanogen homoaconitase large subunit: aksD; methanogen homoaconitase small subunit: aksE.
- (R)-2-Hydroxybutane-1,2,4-tricarboxylate <=> Homoisocitrate (R09720, EC 4.2.1.114). Catalysed by methanogen homoaconitase large subunit: aksD; methanogen homoaconitase small subunit: aksE.
- Homoisocitrate => 2-Oxoadipate. Homoisocitrate + NAD+ <=> 2-Oxoadipate + CO2 + NADH + H+ (R01934, EC 1.1.1.87). Catalysed by methanogen homoisocitrate dehydrogenase: aksF (Abm4_0999).
- O-Phospho-L-homoserine => L-Threonine. O-Phospho-L-homoserine + H2O <=> L-Threonine + Orthophosphate (R01466, EC 4.2.3.1). Catalysed by threonine synthase: thrC (Abm4_0707).
- D-Fructose 1,6-bisphosphate <=> D-Glyceraldehyde 3-phosphate. D-Fructose 1,6-bisphosphate <=> Glycerone phosphate + D-Glyceraldehyde 3-phosphate (R01068, EC 4.1.2.13). Catalysed by fructose 1,6-bisphosphate aldolase/phosphatase: fbp (Abm4_0267); fructose-bisphosphate aldolase / 2-amino-3,7-dideoxy-D-threo-hept-6-ulosonate synthase: Abm4_0656.
- (S)-1-Pyrroline-5-carboxylate => L-Proline. L-Proline + NADP+ <=> (S)-1-Pyrroline-5-carboxylate + NADPH + H+ (R01251, EC 1.5.1.2). Catalysed by pyrroline-5-carboxylate reductase: proC (Abm4_0689).
- L-Arogenate => L-Phenylalanine. L-Arogenate <=> L-Phenylalanine + H2O + CO2 (R00691, EC 4.2.1.51). Catalysed by prephenate dehydratase: pheA.
- D-Ribose 5-phosphate => 5-Phospho-alpha-D-ribose 1-diphosphate. ATP + D-Ribose 5-phosphate <=> AMP + 5-Phospho-alpha-D-ribose 1-diphosphate (R01049, EC 2.7.6.1). Catalysed by ribose-phosphate pyrophosphokinase: prs (Abm4_0602).
- Pyruvate => Oxaloacetate. ATP + Pyruvate + HCO3- <=> ADP + Orthophosphate + Oxaloacetate (R00344, EC 6.4.1.1). Catalysed by pyruvate carboxylase subunit A: pycA (Abm4_1281); pyruvate carboxylase subunit B: pycB (Abm4_0311).
- 3-Methyl-2-oxobutanoic acid => alpha-Isopropylmalate. alpha-Isopropylmalate + CoA <=> Acetyl-CoA + 3-Methyl-2-oxobutanoic acid + H2O (R01213, EC 2.3.3.13). Catalysed by 2-isopropylmalate synthase: leuA (Abm4_0030).
- alpha-Isopropylmalate => (2R,3S)-3-Isopropylmalate. (2R,3S)-3-Isopropylmalate <=> alpha-Isopropylmalate (R10170, EC 4.2.1.33). Catalysed by 3-isopropylmalate/(R)-2-methylmalate dehydratase large subunit: leuC; 3-isopropylmalate/(R)-2-methylmalate dehydratase small subunit: leuD.
- (2R,3S)-3-Isopropylmalate => 4-Methyl-2-oxopentanoate. (2R,3S)-3-Isopropylmalate + NAD+ <=> 4-Methyl-2-oxopentanoate + CO2 + NADH + H+ (R10052, EC 1.1.1.85). Catalysed by 3-isopropylmalate dehydrogenase: leuB.
- L-Aspartate <=> Oxaloacetate. L-Aspartate + 2-Oxoglutarate <=> Oxaloacetate + L-Glutamate (R00355, EC 2.6.1.1). Catalysed by aspartate aminotransferase: Abm4_1295, Abm4_1452.
- L-Aspartate => L-Asparagine. ATP + L-Aspartate + L-Glutamine + H2O <=> AMP + Diphosphate + L-Asparagine + L-Glutamate (R00578, EC 6.3.5.4). Catalysed by asparagine synthase (glutamine-hydrolysing): asnB (Abm4_0805).
- L-Glutamate => L-Glutamine. ATP + L-Glutamate + Ammonia <=> ADP + Orthophosphate + L-Glutamine (R00253, EC 6.3.1.2). Catalysed by glutamine synthetase: glnA (Abm4_0168).
- Glycine <=> L-Serine. 5,10-Methylenetetrahydrofolate + Glycine + H2O <=> Tetrahydrofolate + L-Serine (R00945, EC 2.1.2.1). Catalysed by glycine hydroxymethyltransferase: glyA (Abm4_1690).
- (S)-1-Pyrroline-5-carboxylate => L-Proline. L-Proline + NAD+ <=> (S)-1-Pyrroline-5-carboxylate + NADH + H+ (R01248, EC 1.5.1.2). Catalysed by pyrroline-5-carboxylate reductase: proC.
- O-Phospho-L-serine => L-Cysteine. O-Phospho-L-serine + Hydrogen sulfide <=> L-Cysteine + Orthophosphate (R07274, EC 2.5.1.47). Catalysed by cysteine synthase: cysKM.
- L-Histidinol => L-Histidine. L-Histidinol + 2 NAD+ + H2O <=> L-Histidine + 2 NADH + 2 H+ (R01158, EC 1.1.1.23). Catalysed by histidinol dehydrogenase: hisD.
- L-Leucine <=> 4-Methyl-2-oxopentanoate. L-Leucine + 2-Oxoglutarate <=> 4-Methyl-2-oxopentanoate + L-Glutamate (R01090, EC 2.6.1.42). Catalysed by branched-chain amino acid aminotransferase: ilvE.

Name of this pathway: Biosynthesis of amino acids - Methanobrevibacter sp. AbM4
KEGG pathway meb01230
Class: Pathway map

## Modules complete in this genome
- Lysine biosynthesis, DAP aminotransferase pathway, aspartate => lysine (M00527)
- Valine/isoleucine biosynthesis, pyruvate => valine / 2-oxobutanoate => isoleucine (M00019)
- Cysteine biosynthesis, serine => cysteine (M00021)
- Tryptophan biosynthesis, chorismate => tryptophan (M00023)
- Ornithine biosynthesis, glutamate => ornithine (M00028)
- PRPP biosynthesis, ribose-5P => PRPP (M00005)
- Isoleucine biosynthesis, pyruvate => 2-oxobutanoate (M00535)
- 2-Oxocarboxylic acid chain extension, 2-oxoglutarate => 2-oxoadipate => 2-oxopimelate => 2-oxosuberate (M00608)
- Pentose phosphate pathway, archaea, fructose-6P => ribose-5P (M00580)
- Leucine biosynthesis, 2-oxoisovalerate => 2-oxoisocaproate (M00432)
- Arginine biosynthesis, ornithine => arginine (M00844)
